One subsystem of 34062.31 (emmamglass/PATHGENN), a genome-scale metabolic model of Faucicola osloensis: 3 reactions and 6 genes.
The model file names no subsystems; reactions are grouped by the subsystem or pathway that their identifiers have in BiGG, VMH, KEGG or MetaCyc, so a group may be only a fragment of its pathway.
Identifiers like fnu:FN1424 are KEGG genes, often of other species, which seem to stand in for this genome's matching genes.

1. Acyl-Coa Oxidase, EC 1.3.3.6
   Hexanoyl-CoA + O2 → (2E)-Hexenoyl-CoA + H2O2  (cytosol)
   Genes: fnu:FN1424 or mos:AXE82_10725 or rpt:Rpal_0885 or bme:BMEII0495 or bmb:BruAb1_1314 or fre:Franean1_4497

2. Acyl-Coa Oxidase, EC 1.3.3.6
   Myristoyl-CoA + O2 → H2O2 + (2E)-Tetradecenoyl-CoA  (cytosol)
   Genes: mos:AXE82_10725 or rpt:Rpal_0885 or bme:BMEII0495 or fre:Franean1_4497

3. Acyl-Coa Oxidase, EC 1.3.3.6
   O2 + Palmitoyl-CoA → H2O2 + (2E)-Hexadecenoyl-CoA  (cytosol)
   Genes: mos:AXE82_10725 or rpt:Rpal_0885 or bme:BMEII0495 or fre:Franean1_4497

Genes: fnu:FN1424, mos:AXE82_10725, rpt:Rpal_0885, bme:BMEII0495, bmb:BruAb1_1314, fre:Franean1_4497

Subsystem: fatty acid beta-oxidation II (peroxisome)